Pseudomonas_aeruginosa_RSW8_SEED_model (liaochen1988/Source_code_for_Pseudomonas_Metabolomics_Paper): Sulfur metabolism
Organism: Pseudomonas aeruginosa
4 reactions and 6 genes.
The model file names no subsystems; reactions are grouped by the subsystem or pathway that their identifiers have in BiGG, VMH, KEGG or MetaCyc, so a group may be only a fragment of its pathway.

- APS + FADH2 => FAD + AMP + 2 H+ + Sulfite in the cytosol_0. AMP sulfite acceptor oxidoreductase adenosine 5 phosphosulfate forming (EC 1.8.99.2), encoded by fig|287.6647.peg.3253 and fig|287.6647.peg.3254.
- HCN + H2S2O3 <=> H+ + Sulfite + Thiocyanate in the cytosol_0. thiosulfate:cyanide sulfurtranserase (EC 2.8.1.1), encoded by fig|287.6647.peg.662.
- 3 H2O + 3 NADP + H2S <=> 3 NADPH + 3 H+ + Sulfite in the cytosol_0. hydrogen-sulfide:NADP+ oxidoreductase (EC 1.8.1.2, 1.8.2.2), encoded by (fig|287.6647.peg.898 or fig|287.6647.peg.3791) and unknown gene.
- 3-phosphoadenylylsulfate + trdrd => Adenosine 3-5-bisphosphate + H+ + Sulfite + trdox in the cytosol_0. adenosine 3 5 bisphosphate sulfite oxidized thioredoxin oxidoreductase 3 phosphoadenosine 5 phosphosulfate forming (EC 1.8.4.8), encoded by fig|287.6647.peg.3974 and unknown gene.